Nucleotides in an organism or community that the file does not name
Subsystem of model_uvarum (saranicolesousa/S4WC), a genome-scale metabolic model of an organism or community that the file does not name. It holds 4 reactions and 6 genes.
The model file names no subsystems; reactions are grouped by the subsystem or pathway that their identifiers have in BiGG, VMH, KEGG or MetaCyc, so a group may be only a fragment of its pathway.

1. Adenosine monophosphate deaminase (AMPDA), EC 3.5.4.17, 3.5.4.6
   AMP + H2O + H+ → IMP + Ammonium  (cytosol)
   Genes: AMD1 [GMM40519.1]

2. Adenylate kinase (GTP) (Mitochondrial) (ADK3m), EC 2.7.4.10, 2.7.4.4
   AMP + GTP ⇌ ADP + GDP  (mitochondria)
   Genes: GMM40518.1

3. Sulfate adenylyltransferase (SADT), EC 2.7.7.4
   ATP + H+ + Sulfate → Adenosine 5'-phosphosulfate + Diphosphate  (cytosol)
   Genes: GMM40954.1

4. Thioredoxin reductase  NADPH (TRDRm), EC 1.8.1.9, 1.6.4.5
   H+ + NADPH + Oxidized thioredoxin → NADP+ + Reduced thioredoxin  (mitochondria)
   Genes: TRR1 [GMM41535.1] and (TRX3 [GMM40546.1] or GMM40239.1)

Genes: AMD1, GMM40518.1, GMM40954.1, TRR1, TRX3, GMM40239.1